Citrate cycle (TCA cycle) in an organism or community that the file does not name
Subsystem of PSTv1 (gregmedlock/psy_recon), a genome-scale metabolic model of an organism or community that the file does not name. It holds 5 reactions and 7 genes.
The model file names no subsystems; reactions are grouped by the subsystem or pathway that their identifiers have in BiGG, VMH, KEGG or MetaCyc, so a group may be only a fragment of its pathway.

1. acetyl-CoA:oxaloacetate C-acetyltransferase (thioester-hydrolysing), EC 2.3.3.1, 2.3.3.16, 2.3.3.3
   Oxaloacetate + H2O + Acetyl-CoA → Citrate + CoA + H+  (cytosol)
   Genes: PSPTO_2194

2. citrate hydro-lyase (cis-aconitate-forming), EC 4.2.1.3, 4.2.1.4
   Citrate ⇌ cis-Aconitate + H2O  (cytosol)
   Genes: PSPTO_3752 or PSPTO_2016

3. isocitrate hydro-lyase (cis-aconitate-forming), EC 4.2.1.3
   Isocitrate ⇌ H2O + cis-Aconitate  (cytosol)
   Genes: PSPTO_3752

4. (S)-malate hydro-lyase (fumarate-forming), EC 4.2.1.2
   L-Malate ⇌ H2O + Fumarate  (cytosol)
   Genes: PSPTO_4339 or PSPTO_1731 or PSPTO_4461

5. Isocitrate:NADP+ oxidoreductase (decarboxylating), EC 1.1.1.42
   NADP + Isocitrate ⇌ Oxalosuccinate + NADPH + H+  (cytosol)
   Genes: PSPTO_3356

Genes: PSPTO_2194, PSPTO_4339, PSPTO_1731, PSPTO_4461, PSPTO_3752, PSPTO_2016, PSPTO_3356